# Biosynthesis of cofactors - Dietzia timorensis (part 1 of 2)
KEGG pathway dtm01240
Organism: Dietzia timorensis (Prokaryotes > Bacteria > Actinomycetota > Dietzia)
Projected from a reference pathway through KEGG orthologs, so not all of it need apply to this organism.
Class: Pathway map

Heme biosynthesis, bacteria, glutamyl-tRNA => coproporphyrin III => heme (module M00926, complete in this genome):
1. L-Glutamyl-tRNA(Glu) => (S)-4-Amino-5-oxopentanoate. L-Glutamyl-tRNA(Glu) + NADPH + H+ <=> (S)-4-Amino-5-oxopentanoate + tRNA(Glu) + NADP+ (R04109, EC 1.2.1.70). Catalysed by glutamyl-tRNA reductase: BJL86_2670.
2. (S)-4-Amino-5-oxopentanoate => 5-Aminolevulinate. 5-Aminolevulinate <=> (S)-4-Amino-5-oxopentanoate (R02272, EC 5.4.3.8). Catalysed by glutamate-1-semialdehyde 2,1-aminomutase: BJL86_2657.
3. 5-Aminolevulinate => Porphobilinogen. 2 5-Aminolevulinate <=> Porphobilinogen + 2 H2O (R00036, EC 4.2.1.24). Catalysed by porphobilinogen synthase: BJL86_2667.
4. Porphobilinogen => Hydroxymethylbilane. 4 Porphobilinogen + H2O <=> Hydroxymethylbilane + 4 Ammonia (R00084, EC 2.5.1.61). Catalysed by hydroxymethylbilane synthase: BJL86_2669.
5. Hydroxymethylbilane => Uroporphyrinogen III. Hydroxymethylbilane <=> Uroporphyrinogen III + H2O (R03165, EC 4.2.1.75). Catalysed by uroporphyrinogen-III synthase: BJL86_2965; uroporphyrinogen III methyltransferase / synthase: BJL86_2668.
6. Uroporphyrinogen III => Coproporphyrinogen III. Uroporphyrinogen III <=> Coproporphyrinogen III + 4 CO2 (R03197, EC 4.1.1.37). Catalysed by uroporphyrinogen decarboxylase: BJL86_1779.
7. Coproporphyrinogen III => Coproporphyrin III. Coproporphyrinogen III + 3 Oxygen <=> Coproporphyrin III + 3 Hydrogen peroxide (R04178, EC 1.3.3.15). Catalysed by protoporphyrinogen/coproporphyrinogen III oxidase: BJL86_1778.
8. Coproporphyrin III => Fe-coproporphyrin III. Fe-coproporphyrin III + 2 H+ <=> Coproporphyrin III + Fe2+ (R11329, EC 4.99.1.9). Catalysed by protoporphyrin/coproporphyrin ferrochelatase: BJL86_1669.
9. Fe-coproporphyrin III => Heme. Fe-coproporphyrin III + 2 Hydrogen peroxide <=> Heme + 2 CO2 + 4 H2O (R11522, EC 1.3.98.5). Catalysed by hydrogen peroxide-dependent heme synthase: BJL86_1777.

Siroheme biosynthesis, glutamyl-tRNA => siroheme (module M00846, complete in this genome):
1. L-Glutamyl-tRNA(Glu) => (S)-4-Amino-5-oxopentanoate. Reaction R04109 (BJL86_2670), as in step 1 of module M00926.
2. (S)-4-Amino-5-oxopentanoate => 5-Aminolevulinate. Reaction R02272 (BJL86_2657), as in step 2 of module M00926.
3. 5-Aminolevulinate => Porphobilinogen. Reaction R00036 (BJL86_2667), as in step 3 of module M00926.
4. Porphobilinogen => Hydroxymethylbilane. Reaction R00084 (BJL86_2669), as in step 4 of module M00926.
5. Hydroxymethylbilane => Uroporphyrinogen III. Reaction R03165 (BJL86_2965, BJL86_2668), as in step 5 of module M00926.
6. Uroporphyrinogen III => Precorrin 2. 2 S-Adenosyl-L-methionine + Uroporphyrinogen III <=> 2 S-Adenosyl-L-homocysteine + Precorrin 2 (R03194, EC 2.1.1.107). Catalysed by uroporphyrin-III C-methyltransferase / precorrin-2 dehydrogenase / sirohydrochlorin ferrochelatase: BJL86_1831; uroporphyrinogen III methyltransferase / synthase: BJL86_2668.
7. Precorrin 2 => Sirohydrochlorin. Precorrin 2 + NAD+ <=> Sirohydrochlorin + NADH + H+ (R03947, EC 1.3.1.76). Catalysed by uroporphyrin-III C-methyltransferase / precorrin-2 dehydrogenase / sirohydrochlorin ferrochelatase: BJL86_1831; precorrin-2 dehydrogenase: BJL86_0138.
8. Sirohydrochlorin => Siroheme. Siroheme + 2 H+ <=> Fe2+ + Sirohydrochlorin (R02864, EC 4.99.1.4). Catalysed by uroporphyrin-III C-methyltransferase / precorrin-2 dehydrogenase / sirohydrochlorin ferrochelatase: BJL86_1831.

Tetrahydrofolate biosynthesis, GTP => THF (module M00126, complete in this genome):
1. GTP => Formamidopyrimidine nucleoside triphosphate. GTP + H2O <=> Formamidopyrimidine nucleoside triphosphate (R00428, EC 3.5.4.16). Catalysed by GTP cyclohydrolase IA: BJL86_0611.
2. Formamidopyrimidine nucleoside triphosphate => 2,5-Diaminopyrimidine nucleoside triphosphate. Formamidopyrimidine nucleoside triphosphate + H2O <=> 2,5-Diaminopyrimidine nucleoside triphosphate + Formate (R05046, EC 3.5.4.16). Catalysed by GTP cyclohydrolase IA: BJL86_0611.
3. 2,5-Diaminopyrimidine nucleoside triphosphate <=> 2,5-Diamino-6-(5'-triphosphoryl-3',4'-trihydroxy-2'-oxopentyl)-amino-4-oxopyrimidine (R05048, EC 3.5.4.16). Catalysed by GTP cyclohydrolase IA: BJL86_0611.
4. 2,5-Diamino-6-(5'-triphosphoryl-3',4'-trihydroxy-2'-oxopentyl)-amino-4-oxopyrimidine => 7,8-Dihydroneopterin 3'-triphosphate. 7,8-Dihydroneopterin 3'-triphosphate + H2O <=> 2,5-Diamino-6-(5'-triphosphoryl-3',4'-trihydroxy-2'-oxopentyl)-amino-4-oxopyrimidine (R04639, EC 3.5.4.16). Catalysed by GTP cyclohydrolase IA: BJL86_0611.
5. 7,8-Dihydroneopterin 3'-triphosphate => Dihydroneopterin phosphate. Reaction R04638. No gene is listed for this step.
6. Dihydroneopterin phosphate => 7,8-Dihydroneopterin. Reaction R04621. No gene is listed for this step.
* Alternative to steps 5-6: 7,8-Dihydroneopterin 3'-triphosphate => 7,8-Dihydroneopterin. 7,8-Dihydroneopterin 3'-triphosphate + 3 H2O <=> 7,8-Dihydroneopterin + 3 Orthophosphate (R04620, EC 3.1.3.1). Catalysed by alkaline phosphatase: BJL86_2870; alkaline phosphatase D: BJL86_2875, BJL86_3203.
7. 7,8-Dihydroneopterin => 6-(Hydroxymethyl)-7,8-dihydropterin. 7,8-Dihydroneopterin <=> Glycolaldehyde + 6-(Hydroxymethyl)-7,8-dihydropterin (R03504, EC 4.1.2.25). Catalysed by 7,8-dihydroneopterin aldolase/epimerase/oxygenase: BJL86_0613.
8. 6-(Hydroxymethyl)-7,8-dihydropterin => 6-Hydroxymethyl-7,8-dihydropterin diphosphate. ATP + 6-(Hydroxymethyl)-7,8-dihydropterin <=> AMP + 6-Hydroxymethyl-7,8-dihydropterin diphosphate (R03503, EC 2.7.6.3). Catalysed by 2-amino-4-hydroxy-6-hydroxymethyldihydropteridine diphosphokinase: BJL86_0614.
9. From the product of step 7: 6-(Hydroxymethyl)-7,8-dihydropterin => Dihydropteroate. 6-(Hydroxymethyl)-7,8-dihydropterin + 4-Aminobenzoate <=> Dihydropteroate + H2O (R03066, EC 2.5.1.15). Catalysed by dihydropteroate synthase: BJL86_0612, BJL86_2035.
10. From the product of step 8: 6-Hydroxymethyl-7,8-dihydropterin diphosphate => Dihydropteroate. 6-Hydroxymethyl-7,8-dihydropterin diphosphate + 4-Aminobenzoate <=> Diphosphate + Dihydropteroate (R03067, EC 2.5.1.15). Catalysed by dihydropteroate synthase: BJL86_0612, BJL86_2035.
11. Dihydropteroate => Dihydrofolate. ATP + Dihydropteroate + L-Glutamate <=> ADP + Orthophosphate + Dihydrofolate (R02237, EC 6.3.2.12, 6.3.2.17). Catalysed by dihydrofolate synthase / folylpolyglutamate synthase: BJL86_1210.
12. Dihydrofolate <=> Tetrahydrofolate. Tetrahydrofolate + NAD+ <=> Dihydrofolate + NADH + H+ (R00936, EC 1.5.1.3). Catalysed by dihydrofolate reductase: BJL86_2324. Alternatively: Tetrahydrofolate + NADP+ <=> Dihydrofolate + NADPH + H+ (R00939, EC 1.5.1.3). Catalysed by dihydrofolate reductase: BJL86_2324.

Pyrimidine ribonucleotide biosynthesis, UMP => UDP/UTP,CDP/CTP (module M00052, complete in this genome):
1. UMP <=> UDP. ATP + UMP <=> ADP + UDP (R00158, EC 2.7.4.22). Catalysed by uridylate kinase: BJL86_1847.
2. UDP <=> UTP. ATP + UDP <=> ADP + UTP (R00156, EC 2.7.4.6). Catalysed by nucleoside-diphosphate kinase: BJL86_1215.
3. UTP => CTP. ATP + UTP + Ammonia <=> ADP + Orthophosphate + CTP (R00571, EC 6.3.4.2). Catalysed by CTP synthase: BJL86_1498. Alternatively: ATP + UTP + L-Glutamine + H2O <=> ADP + Orthophosphate + CTP + L-Glutamate (R00573, EC 6.3.4.2). Catalysed by CTP synthase: BJL86_1498.
4. CTP <=> CDP. ATP + CDP <=> ADP + CTP (R00570, EC 2.7.4.6). Catalysed by nucleoside-diphosphate kinase: BJL86_1215.

Pantothenate biosynthesis, valine/L-aspartate => pantothenate (module M00119, complete in this genome):
1. L-Valine <=> 3-Methyl-2-oxobutanoic acid. L-Valine + 2-Oxoglutarate <=> 3-Methyl-2-oxobutanoic acid + L-Glutamate (R01214, EC 2.6.1.42). Catalysed by branched-chain amino acid aminotransferase: BJL86_1336.
2. 3-Methyl-2-oxobutanoic acid => 2-Dehydropantoate. 5,10-Methylenetetrahydrofolate + 3-Methyl-2-oxobutanoic acid + H2O <=> Tetrahydrofolate + 2-Dehydropantoate (R01226, EC 2.1.2.11). Catalysed by 3-methyl-2-oxobutanoate hydroxymethyltransferase: BJL86_1307.
3. 2-Dehydropantoate => (R)-Pantoate. (R)-Pantoate + NADP+ <=> 2-Dehydropantoate + NADPH + H+ (R02472, EC 1.1.1.169). Catalysed by 2-dehydropantoate 2-reductase: BJL86_1447.
4. New starting compound: L-Aspartate => beta-Alanine. L-Aspartate <=> beta-Alanine + CO2 (R00489, EC 4.1.1.11). Catalysed by aspartate 1-decarboxylase: BJL86_0619.
5. (R)-Pantoate + beta-Alanine => Pantothenate. ATP + (R)-Pantoate + beta-Alanine <=> AMP + Diphosphate + Pantothenate (R02473, EC 6.3.2.1). Catalysed by pantoate--beta-alanine ligase: BJL86_0618.

Coenzyme A biosynthesis, pantothenate => CoA (module M00120, complete in this genome):
1. Pantothenate => D-4'-Phosphopantothenate. ATP + Pantothenate <=> ADP + D-4'-Phosphopantothenate (R03018, EC 2.7.1.33). Catalysed by type I pantothenate kinase: BJL86_2126.
2. D-4'-Phosphopantothenate => (R)-4'-Phosphopantothenoyl-L-cysteine. CTP + D-4'-Phosphopantothenate + L-Cysteine <=> CMP + Diphosphate + (R)-4'-Phosphopantothenoyl-L-cysteine (R04231, EC 6.3.2.5). Catalysed by phosphopantothenoylcysteine decarboxylase / phosphopantothenate---cysteine ligase: BJL86_1718.
3. (R)-4'-Phosphopantothenoyl-L-cysteine => Pantetheine 4'-phosphate. (R)-4'-Phosphopantothenoyl-L-cysteine <=> Pantetheine 4'-phosphate + CO2 (R03269, EC 4.1.1.36). Catalysed by phosphopantothenoylcysteine decarboxylase / phosphopantothenate---cysteine ligase: BJL86_1718.
4. Pantetheine 4'-phosphate => Dephospho-CoA. ATP + Pantetheine 4'-phosphate <=> Diphosphate + Dephospho-CoA (R03035, EC 2.7.7.3). Catalysed by pantetheine-phosphate adenylyltransferase: BJL86_1909.
5. Dephospho-CoA => CoA. ATP + Dephospho-CoA <=> ADP + CoA (R00130, EC 2.7.1.24). Catalysed by dephospho-CoA kinase: BJL86_1462.

Biotin biosynthesis, pimeloyl-ACP/CoA => biotin (module M00123, complete in this genome):
1. Pimeloyl-[acyl-carrier protein] => 8-Amino-7-oxononanoate. Pimeloyl-[acyl-carrier protein] + L-Alanine <=> 8-Amino-7-oxononanoate + Acyl-carrier protein + CO2 (R10124, EC 2.3.1.47). Catalysed by 8-amino-7-oxononanoate synthase: BJL86_1418, BJL86_2659.
2. New starting compound: Pimeloyl-CoA => 8-Amino-7-oxononanoate. Pimeloyl-CoA + L-Alanine <=> 8-Amino-7-oxononanoate + CoA + CO2 (R03210, EC 2.3.1.47). Catalysed by 8-amino-7-oxononanoate synthase: BJL86_1418, BJL86_2659.
3. 8-Amino-7-oxononanoate => 7,8-Diaminononanoate. S-Adenosyl-L-methionine + 8-Amino-7-oxononanoate <=> S-Adenosyl-4-methylthio-2-oxobutanoate + 7,8-Diaminononanoate (R03231, EC 2.6.1.62). Catalysed by adenosylmethionine---8-amino-7-oxononanoate aminotransferase: BJL86_1417.
4. 7,8-Diaminononanoate => Dethiobiotin. ATP + 7,8-Diaminononanoate + CO2 <=> ADP + Orthophosphate + Dethiobiotin (R03182, EC 6.3.3.3). Catalysed by dethiobiotin synthetase: BJL86_1419.
5. Dethiobiotin => Biotin. Dethiobiotin + Sulfur donor + 2 S-Adenosyl-L-methionine + 2 e- + 2 H+ <=> Biotin + 2 L-Methionine + 2 5'-Deoxyadenosine (R01078, EC 2.8.1.6). Catalysed by biotin synthase: BJL86_1420.

Adenine ribonucleotide biosynthesis, IMP => ADP,ATP (module M00049, complete in this genome):
1. IMP => N6-(1,2-Dicarboxyethyl)-AMP. GTP + IMP + L-Aspartate <=> GDP + Orthophosphate + N6-(1,2-Dicarboxyethyl)-AMP (R01135, EC 6.3.4.4). Catalysed by adenylosuccinate synthase: BJL86_2868.
2. N6-(1,2-Dicarboxyethyl)-AMP => AMP. N6-(1,2-Dicarboxyethyl)-AMP <=> Fumarate + AMP (R01083, EC 4.3.2.2). Catalysed by adenylosuccinate lyase: BJL86_0767.
3. AMP => ADP. ATP + AMP <=> 2 ADP (R00127, EC 2.7.4.3). Catalysed by adenylate kinase: BJL86_2377.
4. ADP => ATP. ATP + NDP <=> ADP + Nucleoside triphosphate (R00331, EC 2.7.4.6). Catalysed by nucleoside-diphosphate kinase: BJL86_1215.

Lipoic acid biosynthesis, plants and bacteria, octanoyl-ACP => dihydrolipoyl-E2/H (module M00881, complete in this genome):
1. Octanoyl-[acp] => [Lipoyl-carrier protein E2]-N6-octanoyl-L-lysine. Octanoyl-[acp] + Lipoyl-carrier protein E2 <=> [Lipoyl-carrier protein E2]-N6-octanoyl-L-lysine + Acyl-carrier protein (R12427, EC 2.3.1.181). Catalysed by lipoyl(octanoyl) transferase: BJL86_1331.
2. [Lipoyl-carrier protein E2]-N6-octanoyl-L-lysine => Enzyme N6-(dihydrolipoyl)lysine. [Lipoyl-carrier protein E2]-N6-octanoyl-L-lysine + [Fe-S] cluster scaffold protein carrying a [4Fe-4S]2+ cluster + 2 S-Adenosyl-L-methionine + 2 Reduced [2Fe-2S] ferredoxin + 8 H+ <=> Enzyme N6-(dihydrolipoyl)lysine + [Fe-S] cluster scaffold protein + 2 Hydrogen sulfide + 4 Fe2+ + 2 L-Methionine + 2 5'-Deoxyadenosine + 2 Oxidized [2Fe-2S] ferredoxin (R12423, EC 2.8.1.8). Catalysed by lipoyl synthase: BJL86_1328.
3. From the substrate of step 1: Octanoyl-[acp] => [Glycine cleavage system H]-N6-octanoyl-L-lysine. Octanoyl-[acp] + Glycine cleavage system H <=> [Glycine cleavage system H]-N6-octanoyl-L-lysine + Acyl-carrier protein (R12428, EC 2.3.1.181). Catalysed by lipoyl(octanoyl) transferase: BJL86_1331.
4. [Glycine cleavage system H]-N6-octanoyl-L-lysine => Dihydrolipoylprotein. [Glycine cleavage system H]-N6-octanoyl-L-lysine + [Fe-S] cluster scaffold protein carrying a [4Fe-4S]2+ cluster + 2 S-Adenosyl-L-methionine + 2 Reduced [2Fe-2S] ferredoxin + 8 H+ <=> Dihydrolipoylprotein + [Fe-S] cluster scaffold protein + 2 Hydrogen sulfide + 4 Fe2+ + 2 L-Methionine + 2 5'-Deoxyadenosine + 2 Oxidized [2Fe-2S] ferredoxin (R12424, EC 2.8.1.8). Catalysed by lipoyl synthase: BJL86_1328.

Heme biosynthesis, plants and bacteria, glutamate => heme (module M00121, partly present):
1. L-Glutamate => L-Glutamyl-tRNA(Glu). tRNA(Glu) + L-Glutamate + ATP <=> L-Glutamyl-tRNA(Glu) + Diphosphate + AMP (R05578, EC 6.1.1.17). Catalysed by glutamyl-tRNA synthetase: BJL86_0474, BJL86_1932.
2. L-Glutamyl-tRNA(Glu) => (S)-4-Amino-5-oxopentanoate. Reaction R04109 (BJL86_2670), as in step 1 of module M00926.
3. (S)-4-Amino-5-oxopentanoate => 5-Aminolevulinate. Reaction R02272 (BJL86_2657), as in step 2 of module M00926.
4. 5-Aminolevulinate => Porphobilinogen. Reaction R00036 (BJL86_2667), as in step 3 of module M00926.
5. Porphobilinogen => Hydroxymethylbilane. Reaction R00084 (BJL86_2669), as in step 4 of module M00926.
6. Hydroxymethylbilane => Uroporphyrinogen III. Reaction R03165 (BJL86_2965, BJL86_2668), as in step 5 of module M00926.
7. Uroporphyrinogen III => Coproporphyrinogen III. Reaction R03197 (BJL86_1779), as in step 6 of module M00926.
8. Coproporphyrinogen III => Protoporphyrinogen IX. Reaction R03220 or R06895. No gene is listed for this step.
9. Protoporphyrinogen IX => Protoporphyrin. Protoporphyrinogen IX + 3 Oxygen <=> Protoporphyrin + 3 Hydrogen peroxide (R03222, EC 1.3.3.4). Catalysed by protoporphyrinogen/coproporphyrinogen III oxidase: BJL86_1778.
10. Protoporphyrin => Heme. Protoporphyrin + Fe2+ <=> Heme + 2 H+ (R00310, EC 4.98.1.1). Catalysed by protoporphyrin/coproporphyrin ferrochelatase: BJL86_1669.

Cobalamin biosynthesis, aerobic, uroporphyrinogen III => precorrin 2 => cobyrinate a,c-diamide (module M00925, partly present):
1. Uroporphyrinogen III => Precorrin 2. Reaction R03194 (BJL86_1831, BJL86_2668), as in step 6 of module M00846.
2. Precorrin 2 => Precorrin 3A. S-Adenosyl-L-methionine + Precorrin 2 <=> S-Adenosyl-L-homocysteine + Precorrin 3A + H+ (R03948, EC 2.1.1.130). Catalysed by precorrin-2 C20-methyltransferase / precorrin-3B C17-methyltransferase: BJL86_1613.
3. Precorrin 3A => Precorrin 3B. Precorrin 3A + Oxygen + NADH + H+ <=> Precorrin 3B + NAD+ + H2O (R05217, EC 1.14.13.83). Catalysed by precorrin-3B synthase: BJL86_1611.
4. Precorrin 3B => Precorrin 4. S-Adenosyl-L-methionine + Precorrin 3B <=> S-Adenosyl-L-homocysteine + Precorrin 4 (R05180, EC 2.1.1.131). Catalysed by precorrin-2 C20-methyltransferase / precorrin-3B C17-methyltransferase: BJL86_1613.
5. Precorrin 4 => Precorrin 5. Reaction R05181. No gene is listed for this step.
6. Precorrin 5 => Precorrin 6X. Precorrin 6X + Acetate + S-Adenosyl-L-homocysteine <=> Precorrin 5 + S-Adenosyl-L-methionine + H2O (R05219, EC 2.1.1.152). Catalysed by precorrin-6A synthase: BJL86_2353.
7. Precorrin 6X => Precorrin 6Y. Reaction R05150. No gene is listed for this step.
8. Precorrin 6Y => Precorrin 8X. 2 S-Adenosyl-L-methionine + Precorrin 6Y <=> 2 S-Adenosyl-L-homocysteine + Precorrin 8X + CO2 (R05149, EC 2.1.1.132). Catalysed by precorrin-6B C5,15-methyltransferase / cobalt-precorrin-6B C5,C15-methyltransferase: BJL86_1616.
9. Precorrin 8X <=> Hydrogenobyrinate (R05177, EC 5.4.99.61). Catalysed by precorrin-8X/cobalt-precorrin-8 methylmutase: BJL86_1612.
10. Hydrogenobyrinate => Hydrogenobyrinate a,c diamide. Hydrogenobyrinate + 2 L-Glutamine + 2 ATP + 2 H2O <=> Hydrogenobyrinate a,c diamide + 2 Orthophosphate + 2 L-Glutamate + 2 ADP (R05224, EC 6.3.5.9). Catalysed by cobyrinic acid a,c-diamide synthase: BJL86_1832.
11. Hydrogenobyrinate a,c diamide => Cob(II)yrinate a,c diamide. Hydrogenobyrinate a,c diamide + Cobalt ion + ATP + H2O <=> Cob(II)yrinate a,c diamide + Orthophosphate + ADP + H+ (R05227, EC 6.6.1.2). Catalysed by cobaltochelatase CobN: BJL86_1610.

Riboflavin biosynthesis, plants and bacteria, GTP => riboflavin/FMN/FAD (module M00125, partly present):
1. GTP => 2,5-Diamino-6-(5-phospho-D-ribosylamino)pyrimidin-4(3H)-one. GTP + 4 H2O <=> Formate + 2,5-Diamino-6-(5-phospho-D-ribosylamino)pyrimidin-4(3H)-one + 2 Orthophosphate (R00425, EC 3.5.4.25). Catalysed by 3,4-dihydroxy 2-butanone 4-phosphate synthase / GTP cyclohydrolase II: BJL86_1709.
2. 2,5-Diamino-6-(5-phospho-D-ribosylamino)pyrimidin-4(3H)-one => 5-Amino-6-(5'-phosphoribosylamino)uracil. 2,5-Diamino-6-(5-phospho-D-ribosylamino)pyrimidin-4(3H)-one + H2O <=> 5-Amino-6-(5'-phosphoribosylamino)uracil + Ammonia (R03459, EC 3.5.4.26). Catalysed by diaminohydroxyphosphoribosylaminopyrimidine deaminase / 5-amino-6-(5-phosphoribosylamino)uracil reductase: BJL86_1711.
3. 5-Amino-6-(5'-phosphoribosylamino)uracil => 5-Amino-6-(5'-phospho-D-ribitylamino)uracil. 5-Amino-6-(5'-phospho-D-ribitylamino)uracil + NADP+ <=> 5-Amino-6-(5'-phosphoribosylamino)uracil + NADPH + H+ (R03458, EC 1.1.1.193). Catalysed by diaminohydroxyphosphoribosylaminopyrimidine deaminase / 5-amino-6-(5-phosphoribosylamino)uracil reductase: BJL86_1711.
4. 5-Amino-6-(5'-phospho-D-ribitylamino)uracil => 5-Amino-6-(1-D-ribitylamino)uracil. Reaction R07280. No gene is listed for this step.
5. New starting compound: D-Ribulose 5-phosphate => L-3,4-Dihydroxybutan-2-one 4-phosphate. D-Ribulose 5-phosphate <=> L-3,4-Dihydroxybutan-2-one 4-phosphate + Formate (R07281, EC 4.1.99.12). Catalysed by 3,4-dihydroxy 2-butanone 4-phosphate synthase / GTP cyclohydrolase II: BJL86_1709.
6. 5-Amino-6-(1-D-ribitylamino)uracil + L-3,4-Dihydroxybutan-2-one 4-phosphate => 6,7-Dimethyl-8-(D-ribityl)lumazine. 5-Amino-6-(1-D-ribitylamino)uracil + L-3,4-Dihydroxybutan-2-one 4-phosphate <=> 6,7-Dimethyl-8-(D-ribityl)lumazine + 2 H2O + Orthophosphate (R04457, EC 2.5.1.78). Catalysed by 6,7-dimethyl-8-ribityllumazine synthase: BJL86_1708.
7. 6,7-Dimethyl-8-(D-ribityl)lumazine => Riboflavin. 2 6,7-Dimethyl-8-(D-ribityl)lumazine <=> Riboflavin + 5-Amino-6-(1-D-ribitylamino)uracil (R00066, EC 2.5.1.9). Catalysed by riboflavin synthase: BJL86_1710.
8. Riboflavin => FMN. ATP + Riboflavin <=> ADP + FMN (R00549, EC 2.7.1.26). Catalysed by riboflavin kinase / FMN adenylyltransferase: BJL86_1817.
9. FMN => FAD. ATP + FMN <=> Diphosphate + FAD (R00161, EC 2.7.7.2). Catalysed by riboflavin kinase / FMN adenylyltransferase: BJL86_1817.

Menaquinone biosynthesis, chorismate (+ polyprenyl-PP) => menaquinol (module M00116, partly present):
1. Chorismate <=> Isochorismate. Reaction R01717. No gene is listed for this step.
2. Isochorismate => 2-Succinyl-5-enolpyruvyl-6-hydroxy-3-cyclohexene-1-carboxylate. Isochorismate + 2-Oxoglutarate <=> 2-Succinyl-5-enolpyruvyl-6-hydroxy-3-cyclohexene-1-carboxylate + CO2 (R08165, EC 2.2.1.9). Catalysed by 2-succinyl-5-enolpyruvyl-6-hydroxy-3-cyclohexene-1-carboxylate synthase: BJL86_2536.
3. 2-Succinyl-5-enolpyruvyl-6-hydroxy-3-cyclohexene-1-carboxylate => (1R,6R)-6-Hydroxy-2-succinylcyclohexa-2,4-diene-1-carboxylate. Reaction R08166. No gene is listed for this step.
4. (1R,6R)-6-Hydroxy-2-succinylcyclohexa-2,4-diene-1-carboxylate => 2-Succinylbenzoate. 2-Succinylbenzoate + H2O <=> (1R,6R)-6-Hydroxy-2-succinylcyclohexa-2,4-diene-1-carboxylate (R04031, EC 4.2.1.113). Catalysed by o-succinylbenzoate synthase: BJL86_2543.
5. 2-Succinylbenzoate => 2-Succinylbenzoyl-CoA. ATP + 2-Succinylbenzoate + CoA <=> AMP + Diphosphate + 2-Succinylbenzoyl-CoA (R04030, EC 6.2.1.26). Catalysed by o-succinylbenzoate---CoA ligase: BJL86_2546.
6. 2-Succinylbenzoyl-CoA => 1,4-Dihydroxy-2-naphthoyl-CoA. 2-Succinylbenzoyl-CoA <=> 1,4-Dihydroxy-2-naphthoyl-CoA + H2O (R07263, EC 4.1.3.36). Catalysed by naphthoate synthase: BJL86_2544.
7. 1,4-Dihydroxy-2-naphthoyl-CoA => 1,4-Dihydroxy-2-naphthoate. 1,4-Dihydroxy-2-naphthoyl-CoA + H2O <=> 1,4-Dihydroxy-2-naphthoate + CoA (R07262, EC 3.1.2.28). Catalysed by 1,4-dihydroxy-2-naphthoyl-CoA hydrolase: BJL86_1247, BJL86_1574.
8. 1,4-Dihydroxy-2-naphthoate + all-trans-Polyprenyl diphosphate => Demethylmenaquinol. all-trans-Polyprenyl diphosphate + 1,4-Dihydroxy-2-naphthoate <=> Demethylmenaquinol + Diphosphate + CO2 (R10757, EC 2.5.1.74). Catalysed by 1,4-dihydroxy-2-naphthoate polyprenyltransferase: BJL86_2547.
